Transport, Outer Membrane in an organism or community that the file does not name
Subsystem of iMA1267 (SBGlab/SBG_GEMs), a genome-scale metabolic model of an organism or community that the file does not name. It holds 68 reactions and 18 genes.
The model file names no subsystems; reactions are grouped by the subsystem or pathway that their identifiers have in BiGG, VMH, KEGG or MetaCyc, so a group may be only a fragment of its pathway.

1. Protocatechuate outher membrane transport
   3 4 Dihydroxybenzoate [extra_organism] <=> 3 4 Dihydroxybenzoate [periplasm]
   Genes: ORM48434.1 [ORM48434_._1]

2. 4 Hydroxybenzoate transport extracellular
   4 Hydroxybenzoate [extra_organism] <=> 4 Hydroxybenzoate [periplasm]
   Genes: ORM48921.1 [ORM48921_._1]

3. 6 acetylthiohexanoic acid transport via diffusion extracellular to periplasm
   6 acetylthiohexanoic acid [extra_organism] => 6 acetylthiohexanoic acid [periplasm]
   Genes: ORM44895.1 [ORM44895_._1]

4. adenosine transport via diffusion extracellular to periplasm
   Adenosine [extra_organism] <=> Adenosine [periplasm]
   Genes: ORM46862.1 [ORM46862_._1] or ORM46861.1 [ORM46861_._1]

5. Adenosylcobalimin transport via ton system extermal
   Adenosylcobalamin [extra_organism] + H [periplasm] => Adenosylcobalamin [periplasm] + H [cytosol]
   Genes: ORM47178.1 [ORM47178_._1] and ORM47436.1 [ORM47436_._1] and ORM47435.1 [ORM47435_._1] and ORM47434.1 [ORM47434_._1]

6. L Alaninylhistidine transport via diffusion extracellular to periplasm
   L alaninylhistidine [extra_organism] <=> L alaninylhistidine [periplasm]
   Genes: ORM49355.1 [ORM49355_._1]

7. L Alaninylleucine transport via diffusion extracellular to periplasm
   L alaninylleucine [extra_organism] <=> L alaninylleucine [periplasm]
   Genes: ORM49355.1 [ORM49355_._1]

8. L Alaninylthreonine transport via diffusion extracellular to periplasm
   L alaninylthreonine [extra_organism] <=> L alaninylthreonine [periplasm]
   Genes: ORM49355.1 [ORM49355_._1]

9. L Alaninyltryptophan transport via diffusion extracellular to periplasm
   L alaninyltryptophan [extra_organism] <=> L alaninyltryptophan [periplasm]
   Genes: ORM49355.1 [ORM49355_._1]

10. beta alanyl L alanine transport via diffusion extracellular to periplasm
   beta alanyl L alanine [extra_organism] <=> beta alanyl L alanine [periplasm]
   Genes: ORM49355.1 [ORM49355_._1]

11. beta alanyl beta alanine transport via diffusion extracellular to periplasm
   beta alanyl beta alanine [extra_organism] <=> beta alanyl beta alanine [periplasm]
   Genes: ORM49355.1 [ORM49355_._1]

12. beta alanyl L glycine transport via diffusion extracellular to periplasm
   beta alanyl L glycine [extra_organism] <=> beta alanyl L glycine [periplasm]
   Genes: ORM49355.1 [ORM49355_._1]

13. L Histidinylglycine transport via diffusion extracellular to periplasm
   beta alanyl L leucine [extra_organism] <=> beta alanyl L leucine [periplasm]
   Genes: ORM49355.1 [ORM49355_._1]

14. beta Alaninamide transport via diffusion extracellular to periplasm
   beta Alaninamide [extra_organism] <=> beta Alaninamide [periplasm]
   Genes: ORM49355.1 [ORM49355_._1]

15. Benzoate transport via diffusion extracellular to periplasm
   Benzoate [extra_organism] <=> Benzoate [periplasm]
   Genes: ORM45946.1 [ORM45946_._1]

16. L Carnosine transport via diffusion extracellular to periplasm
   L Carnosine [extra_organism] <=> L Carnosine [periplasm]
   Genes: ORM49355.1 [ORM49355_._1]

17. Cobinamide transport via ton system extermal
   Cobinamide [extra_organism] + H [periplasm] => Cobinamide [periplasm] + H [cytosol]
   Genes: ORM47178.1 [ORM47178_._1] and ORM47436.1 [ORM47436_._1] and ORM47435.1 [ORM47435_._1] and ORM47434.1 [ORM47434_._1]

18. Cob 1 alamin transport via ton system extermal
   Cob I alamin [extra_organism] + H [periplasm] => Cob I alamin [periplasm] + H [cytosol]
   Genes: ORM47178.1 [ORM47178_._1] and ORM47436.1 [ORM47436_._1] and ORM47435.1 [ORM47435_._1] and ORM47434.1 [ORM47434_._1]

19. Chloramphenicol transport via TolC system
   Chloramphenicol [periplasm] + H [periplasm] => Chloramphenicol [extra_organism] + H [cytosol]

20. cupper transport via ton system extracellular
   Cu2 [extra_organism] + H [periplasm] => Cu2 [periplasm] + H [cytosol]
   Genes: ORM48607.1 [ORM48607_._1] and ORM47436.1 [ORM47436_._1] and ORM47435.1 [ORM47435_._1] and ORM47434.1 [ORM47434_._1]

21. Fatty acid dodecanoate transport via facilitated irreversible diffusion extracellular to periplasm
   Dodecanoate n C120 [extra_organism] => Dodecanoate n C120 [periplasm]
   Genes: ORM44895.1 [ORM44895_._1]

22. D lysine transport via diffusion extracellular to periplasm
   D Lysine [extra_organism] <=> D Lysine [periplasm]
   Genes: ORM49461.1 [ORM49461_._1]

23. dimethyl sulfone transport via diffusion extracellular to periplasm
   Dimethyl sulfone [extra_organism] <=> Dimethyl sulfone [periplasm]
   Genes: ORM47565.1 [ORM47565_._1]

24. ferric dicitrate transport via ton system extracellular
   Fe III dicitrate [extra_organism] + H [periplasm] => Fe III dicitrate [periplasm] + H [cytosol]

25. ferrichrome transport via ton system extracellular
   Ferrichrome [extra_organism] + H [periplasm] => Ferrichrome [periplasm] + H [cytosol]

26. Fe enterobactin transport via ton system extracellular
   Fe enterobactin [extra_organism] + H [periplasm] => Fe enterobactin [periplasm] + H [cytosol]
   Genes: ORM49653.1 [ORM49653_._1] and ORM47436.1 [ORM47436_._1] and ORM47435.1 [ORM47435_._1] and ORM47434.1 [ORM47434_._1]

27. ferroxamine transport via ton system extracellular
   ferroxamine [extra_organism] + H [periplasm] => ferroxamine [periplasm] + H [cytosol]
   Genes: ORM48517.1 [ORM48517_._1] and ORM47436.1 [ORM47436_._1] and ORM47435.1 [ORM47435_._1] and ORM47434.1 [ORM47434_._1]

28. L Glycinylglutamine transport via diffusion extracellular to periplasm
   L glycinylglutamine [extra_organism] <=> L glycinylglutamine [periplasm]
   Genes: ORM49355.1 [ORM49355_._1]

29. L Histidinylglycine transport via diffusion extracellular to periplasm
   L glycinylglutamate [extra_organism] <=> L glycinylglutamate [periplasm]
   Genes: ORM49355.1 [ORM49355_._1]

30. L Glycinylglycine transport via diffusion extracellular to periplasm
   Glycylglycine [extra_organism] <=> Glycylglycine [periplasm]
   Genes: ORM49355.1 [ORM49355_._1]

31. L Glycinylmethionine transport via diffusion extracellular to periplasm
   L Glycinylmethionine [extra_organism] <=> L Glycinylmethionine [periplasm]
   Genes: ORM49355.1 [ORM49355_._1]

32. L GlyPhe transport via diffusion extracellular to periplasm
   Glycyl L phenylalanin [extra_organism] <=> Glycyl L phenylalanin [periplasm]
   Genes: ORM49355.1 [ORM49355_._1]

33. L Glycinylserine transport via diffusion extracellular to periplasm
   L glycinylserine [extra_organism] <=> L glycinylserine [periplasm]
   Genes: ORM49355.1 [ORM49355_._1]

34. Guanine transport via diffusion extracellular to periplasm
   Guanine [extra_organism] <=> Guanine [periplasm]
   Genes: ORM46862.1 [ORM46862_._1] or ORM46861.1 [ORM46861_._1]

35. Hexadecanoate transport via facilitated irreversible diffusion extracellular to periplasm
   Hexadecanoate n C160 [extra_organism] => Hexadecanoate n C160 [periplasm]
   Genes: ORM44895.1 [ORM44895_._1]

36. Hexadecenoate transport via facilitated irreversible diffusion extracellular to periplasm
   Hexadecenoate n C161 [extra_organism] => Hexadecenoate n C161 [periplasm]
   Genes: ORM44895.1 [ORM44895_._1]

37. L Histidinylglycine transport via diffusion extracellular to periplasm
   L histidinylglycine [extra_organism] <=> L histidinylglycine [periplasm]
   Genes: ORM49355.1 [ORM49355_._1]

38. L Histidinylhistidine transport via diffusion extracellular to periplasm
   L histidinylhistidine [extra_organism] <=> L histidinylhistidine [periplasm]
   Genes: ORM49355.1 [ORM49355_._1]

39. heptanoate transport via diffusion extracellular to periplasm
   heptanoate [extra_organism] => heptanoate [periplasm]
   Genes: ORM44895.1 [ORM44895_._1]

40. inosine transport via diffusion extracellular to periplasm
   Inosine [extra_organism] <=> Inosine [periplasm]
   Genes: ORM46862.1 [ORM46862_._1] or ORM46861.1 [ORM46861_._1]

41. leucylleucine transport via diffusion extracellular to periplasm
   leucyl leucine [extra_organism] <=> leucyl leucine [periplasm]
   Genes: ORM49355.1 [ORM49355_._1]

42. Linoleic acid n C182 transport periplasm
   linoleic acid all cis C182 n 6 [extra_organism] => linoleic acid all cis C182 n 6 [periplasm]
   Genes: ORM44895.1 [ORM44895_._1]

43. nonanoate transport via diffusion extracellular to periplasm
   Nonanoate [extra_organism] => Nonanoate [periplasm]
   Genes: ORM44895.1 [ORM44895_._1]

44. Octadecanoate transport via facilitated irreversible diffusion extracellular to periplasm
   octadecanoate n C180 [extra_organism] => octadecanoate n C180 [periplasm]
   Genes: ORM44895.1 [ORM44895_._1]

45. Octadecenoate n C181 transport via facilitated irreversible diffusion extracellular to periplasm
   octadecenoate n C181 [extra_organism] => octadecenoate n C181 [periplasm]
   Genes: ORM44895.1 [ORM44895_._1]

46. pentasulfonate transport via diffusion extracellular to periplasm
   pentanesulfonate [extra_organism] <=> pentanesulfonate [periplasm]
   Genes: ORM47565.1 [ORM47565_._1]

47. 1 Phenyldecanoic acid transport via diffusion extracellular to periplasm
   10 Phenyldecanoic acid [extra_organism] => 10 Phenyldecanoic acid [periplasm]
   Genes: ORM44895.1 [ORM44895_._1]

48. 7 Phenylheptanoic acid transport via diffusion extracellular to periplasm
   7 Phenylheptanoic acid [extra_organism] => 7 Phenylheptanoic acid [periplasm]
   Genes: ORM44895.1 [ORM44895_._1]

49. 6 Phenylhexanoic transport via diffusion extracellular to periplasm
   6 Phenylhexanoic acid [extra_organism] => 6 Phenylhexanoic acid [periplasm]
   Genes: ORM44895.1 [ORM44895_._1]

50. Heme ton dependend transport system extracellular to periplasm
   H [periplasm] + Protoheme [extra_organism] => H [cytosol] + Protoheme [periplasm]
   Genes: ORM46633.1 [ORM46633_._1] and ORM47436.1 [ORM47436_._1] and ORM47435.1 [ORM47435_._1] and ORM47434.1 [ORM47434_._1]

51. 9 Phenylnonanoic acid transport via diffusion extracellular to periplasm
   9 Phenylnonanoic acid [extra_organism] => 9 Phenylnonanoic acid [periplasm]
   Genes: ORM44895.1 [ORM44895_._1]

52. 8 Phenyloctanoic acid transport via diffusion extracellular to periplasm
   8 Phenyloctanoic acid [extra_organism] => 8 Phenyloctanoic acid [periplasm]
   Genes: ORM44895.1 [ORM44895_._1]

53. 5 Phenylvaleric acid transport via diffusion extracellular to periplasm
   5 phenylvaleric acid [extra_organism] => 5 phenylvaleric acid [periplasm]
   Genes: ORM44895.1 [ORM44895_._1]

54. 6E Octadec 6 enoic acid transport via facilitated irreversible diffusion extracellular to periplasm
   petroselaidic acid [extra_organism] => petroselaidic acid [periplasm]
   Genes: ORM44895.1 [ORM44895_._1]

55. Siroheme ton dependend transport system extracellular to periplasm
   H [periplasm] + Siroheme [extra_organism] => H [cytosol] + Siroheme [periplasm]
   Genes: ORM46633.1 [ORM46633_._1] and ORM47436.1 [ORM47436_._1] and ORM47435.1 [ORM47435_._1] and ORM47434.1 [ORM47434_._1]

56. Tetradecanoate transport via facilitated irreversible diffusion extracellular to periplasm
   tetradecanoate n C140 [extra_organism] => tetradecanoate n C140 [periplasm]
   Genes: ORM44895.1 [ORM44895_._1]

57. Tetradecenoate transport via facilitated irreversible diffusion extracellular to periplasm
   tetradecenoate n C141 [extra_organism] => tetradecenoate n C141 [periplasm]
   Genes: ORM44895.1 [ORM44895_._1]

58. Tetracycline transport via TolC system
   H [periplasm] + tetracycline [periplasm] => H [cytosol] + tetracycline [extra_organism]

59. uridine transport via diffusion extracellular to periplasm
   Uridine [extra_organism] <=> Uridine [periplasm]
   Genes: ORM46862.1 [ORM46862_._1] or ORM46861.1 [ORM46861_._1]

60. vacenic acid transport via extracellular to periplasm
   vaccenic acid [extra_organism] => vaccenic acid [periplasm]
   Genes: ORM44895.1 [ORM44895_._1]

61. Vanillin transport via diffusion extracellular to periplasm
   Vanillin [extra_organism] <=> Vanillin [periplasm]
   Genes: ORM45504.1 [ORM45504_._1]

62. Vanillate transport via diffusion extracellular to periplasm
   Vanillate [extra_organism] <=> Vanillate [periplasm]
   Genes: ORM45504.1 [ORM45504_._1] or ORM48921.1 [ORM48921_._1]

63. ferulate transport via diffusion extracellular to periplasm
   Ferulate [extra_organism] <=> Ferulate [periplasm]

64. butanediol transporter external
   R R 2 3 Butanediol [extra_organism] <=> R R 2 3 Butanediol [periplasm]

65. Ampicilin transport extracellular
   Ampicillin [extra_organism] <=> Ampicillin [periplasm]

66. biliverdin transport via diffusion extracellular to periplasm
   Biliverdin [extra_organism] <=> Biliverdin [periplasm]

67. S 3 Hydroxyacetylthio acid transport diffusion C40 extracellularperiplasm
   3 Hydroxy 4 acetylthiobutanoic acid [periplasm] <=> 3 Hydroxy 4 acetylthiobutanoic acid [extra_organism]

68. Chorismate transport via diffusion extracellular to periplasm
   chorismate [extra_organism] <=> chorismate [periplasm]